Sulfur metabolism in Campylobacter coli 151 9
Subsystem of AGORA2 Campylobacter coli 151 9, a genome-scale metabolic model of Campylobacter coli 151 9, version 2.01. It holds 9 reactions and 11 genes.

reaction | equation | compartment | EC | gene rule | PMID
S-Alkyl-L-cysteine S-oxide alkyl-sulfenate-lyase | S-Alkyl-L-cysteine S-oxide <-> 2-aminoacrylic acid + Alkyl sulfenate | cytosol | - | WP_002810434.1 or CCO8_RS07475 | -
thiol-containing-reductant:hydroperoxide oxidoreductase | 2 Aryl thiol + Hydroperoxide <-> H2O + alcohol + Oxidized thiol-containing reductant (R-S-S-R) | cytosol | - | WP_002807042.1 | -
2-mercaptoethanesulfonate,acetoacetate:NADP+ oxidoreductase | Acetoacetate + Coenzyme M + NADP+ <-> CO2 + NADPH + 2-(2-Oxopropylthio)ethanesulfonate | cytosol | - | trxB [WP_002785476.1] | -
Sulfoacetaldehyde acetyltransferase | phosphate + Sulfoacetaldehyde -> Acetyl phosphate + H+ + Sulfite | cytosol | 2.3.3.15 | CCO8_RS02720 | -
AMP,sulfite:(FAD) oxidoreductase | AMP + FAD + 2 H+ + Sulfite <-> 5-adenylyl sulfate(2-) + FADH2 | cytosol | 1.8.99.2 | - | -
sulfite reductase (NADPH2) | 5 H+ + 3 NADPH + Sulfite -> 3 H2O + Hydrogen sulfide + 3 NADP+ | cytosol | 1.8.1.2 | - | -
Thiosulfate thiol sulfurtransferase | 2 Reduced glutathione + thiosulfate(2-) <-> Oxidized glutathione + Hydrogen sulfide + Sulfite | cytosol | - | CCO8_RS02910 | -
Sulfate adenyltransferase | ATP + GTP + H2O + sulfate -> 5-adenylyl sulfate(2-) + GDP + phosphate + Diphosphate | cytosol | 2.7.7.4 | (CCO8_RS00775 or CCO8_RS00780) and CCO8_RS00770 | -
Thioredoxin reductase (EC 1.8.1.9) | H+ + NADPH + Oxidized thioredoxin <-> NADP+ + Reduced thioredoxin | cytosol | 1.8.1.9 | CCO8_RS03540 or CCO8_RS06435 | -